One subsystem of AGORA2 Campylobacter jejuni subsp jejuni 53161, a genome-scale metabolic model of Campylobacter jejuni subsp jejuni 53161, version 2.01: 23 reactions and 15 genes.

- (R)-2,3-Dihydroxy-3-methylbutanoate => 3-methyl-2-oxobutanoate + H2O in the cytosol. dihydroxy-acid dehydratase (2,3-dihydroxy-3-methylbutanoate) (EC 4.2.1.9), encoded by 889220.3.1102.peg. MetaNetX MNXR68691.
- 3-Carboxy-3-hydroxy-4-methylpentanoate + CoA + H+ <=> 3-methyl-2-oxobutanoate + Acetyl-CoA + H2O in the cytosol. 3-methyl-2-oxobutanoate synthase (EC 2.3.3.13, 4.1.3.12), encoded by 889220.3.1082.peg. MetaNetX MNXR3135.
- 2-Oxoglutarate + L-valine <=> 3-methyl-2-oxobutanoate + L-glutamate in the cytosol. Valine Transaminase (EC 2.6.1.42, 2.6.1.6), encoded by 889220.3.171_18.peg. KEGG R01214; MetaNetX MNXR96230.
- 2-Oxoglutarate + L-isoleucine <=> 3-methyl-2-oxopentanoate + L-glutamate in the cytosol. Isoleucine Transaminase (EC 2.6.1.42), encoded by 889220.3.171_18.peg. Rhea 24804; KEGG R02199; MetaNetX MNXR96228.
- 3-methyl-2-oxopentanoate + CoA + NAD+ => 2-methylbutanoyl-CoA(4-) + CO2 + NADH in the cytosol. 2-oxoisovalerate dehydrogenase (acylating; 3-methyl-2-oxopentanoate) (EC 1.2.1.25), no gene assigned. MetaNetX MNXR79602.
- 2-Oxoglutarate + L-leucine <=> 4-methyl-2-oxopentanoate + L-glutamate in the cytosol. Leucine Transaminase (EC 2.6.1.42, 2.6.1.6, 2.6.1.67), encoded by 889220.3.171_18.peg. Rhea 18324; KEGG R01090; MetaNetX MNXR96229.
- 4-methyl-2-oxopentanoate + CoA + NAD+ <=> CO2 + Isovaleryl-CoA + NADH in the cytosol. 2-oxoisovalerate dehydrogenase (acylating; 4-methyl-2-oxopentaoate) (EC 1.2.1.25), no gene assigned. MetaNetX MNXR3955.
- D-erythro-3-Methylmalate + NAD+ => 2-Oxobutanoate + CO2 + NADH in the cytosol. (2R,3S)-3-methylmalate:NAD+ oxidoreductase, encoded by 889220.3.1081.peg.
- 2-Oxobutanoate + Hydroxy ethyl Thiamin diphosphate <=> (S)-2-Aceto-2-hydroxybutanoate + Thiamine diphosphate in the cytosol. (S)-2-Aceto-2-hydroxybutanoate pyruvate-lyase (carboxylating) (EC 2.2.1.6), encoded by 889220.3.418_6.peg or 889220.3.419_7.peg. MetaNetX MNXR79679.
- (S)-2-Aceto-2-hydroxybutanoate <=> (R)-3-Hydroxy-3-methyl-2-oxopentanoate in the cytosol. (S)-2-Aceto-2-hydroxybutanoate isomerase (EC 1.1.1.86, 5.4.99.3), encoded by (WP_002858483.1 or CJE14_RS04755) or (WP_002858483.1 or CJE14_RS04755). MetaNetX MNXR76597.
- (R)-2,3-Dihydroxy-3-methylpentanoate + NADP+ <=> (R)-3-Hydroxy-3-methyl-2-oxopentanoate + H+ + NADPH in the cytosol. (R)-2,3-Dihydroxy-3-methylpentanoate:NADP+ oxidoreductase (EC 1.1.1.86), encoded by (CJE14_RS04755 or WP_002858483.1) or (WP_002858483.1 or CJE14_RS04755). MetaNetX MNXR83171.
- (S)-2-Aceto-2-hydroxybutanoate + H+ + NADPH <=> (R)-2,3-Dihydroxy-3-methylpentanoate + NADP+ in the cytosol. ketol-acid reductoisomerase (2-Acetolactate) (EC 1.1.1.86), encoded by 889220.3.698.peg.
- (R)-2,3-Dihydroxy-3-methylpentanoate => 3-methyl-2-oxopentanoate + H2O in the cytosol. Dihydroxy-acid dehydratase (2,3-dihydroxy-3-methylpentanoate) (EC 4.2.1.9), encoded by 889220.3.1102.peg. MetaNetX MNXR79704.
- H+ + Pyruvate + Thiamine diphosphate => CO2 + Hydroxy ethyl Thiamin diphosphate in the cytosol. pyruvatethiamin diphosphate acetaldehydetransferase (EC 2.2.1.6), encoded by ((CJE14_RS06070 or WP_002852211.1) and CJE14_RS06075) or WP_002867695.1. MetaNetX MNXR73600.
- (S)-2-Acetolactate + Thiamine diphosphate <=> Hydroxy ethyl Thiamin diphosphate + Pyruvate in the cytosol. 2-Acetolactate pyruvate-lyase (carboxylating) (EC 2.2.1.6), encoded by 889220.3.418_6.peg or 889220.3.419_7.peg. MetaNetX MNXR70454.
- H+ + 2 Pyruvate => (S)-2-Acetolactate + CO2 in the cytosol. acetolactate synthase (EC 2.2.1.6), encoded by WP_002867695.1. MetaNetX MNXR68259.
- (S)-2-Acetolactate <=> 2-Oxo-3-hydroxyisovalerate in the cytosol. (S)-2-Acetolactate isomerase (EC 5.4.99.3, 1.1.1.86), encoded by 889220.3.698.peg. MetaNetX MNXR74397.
- (R)-2,3-Dihydroxy-3-methylbutanoate + NADP+ <=> 2-Oxo-3-hydroxyisovalerate + H+ + NADPH in the cytosol. ketol-acid reductoisomerase (2,3-dihydroxy-3-methylbutanoate) (EC 1.1.1.86), encoded by 889220.3.698.peg. MetaNetX MNXR74267.
- (R)-2,3-Dihydroxy-3-methylbutanoate + NADP+ <=> (S)-2-Acetolactate + H+ + NADPH in the cytosol. ketol-acid reductoisomerase (2,3-dihydroxy-3-methylbutanoate) (EC 1.1.1.86), encoded by 889220.3.698.peg. MetaNetX MNXR69294.
- 3-Carboxy-2-hydroxy-4-methylpentanoate + NAD+ <=> 3-Carboxy-4-methyl-2-oxopentanoate + H+ + NADH in the cytosol. 3-isopropylmalate dehydrogenase (EC 1.1.1.85), encoded by 889220.3.1081.peg. MetaNetX MNXR3132.
- 3-Carboxy-4-methyl-2-oxopentanoate + H+ => 4-methyl-2-oxopentanoate + CO2 in the cytosol. 2-Oxo-4-methyl-3-carboxypentanoate decarboxylation (EC 1.1.1.85), no gene assigned. MetaNetX MNXR3962.
- 3-Carboxy-2-hydroxy-4-methylpentanoate <=> 2-Isopropylmaleate + H2O in the cytosol. 3-isopropylmalate dehydratase (EC 4.2.1.33), encoded by 889220.3.1079_16.peg or 889220.3.1080_15.peg. MetaNetX MNXR3134.
- 2-Isopropylmaleate + H2O <=> 3-Carboxy-3-hydroxy-4-methylpentanoate in the cytosol. 2-isopropylmalate hydratase (EC 4.2.1.33), encoded by 889220.3.1079_16.peg or 889220.3.1080_15.peg. MetaNetX MNXR3133.

Genes: CJE14_RS04755, WP_002858483.1, 889220.3.1082.peg, 889220.3.418_6.peg, 889220.3.419_7.peg, WP_002867695.1, CJE14_RS06070, WP_002852211.1, CJE14_RS06075, 889220.3.698.peg, 889220.3.1102.peg, 889220.3.171_18.peg, 889220.3.1081.peg, 889220.3.1079_16.peg, 889220.3.1080_15.peg

Subsystem: Valine, leucine, and isoleucine metabolism